Cardiolipin Biosynthesis CL(18:2(9Z,12Z)/16:1(9Z)/16:1(9Z)/14:0) (SMP0656945)

Organism: Rattus norvegicus
Category: Metabolite Pathway / Metabolic
Propagated by homology from SMP0217044

Summary:
Cardiolipin (CL) is an important component of the inner mitochondrial membrane where it constitutes about 20% of the total lipid composition. It is essential for the optimal function of numerous enzymes that are involved in mitochondrial energy metabolism (Wikipedia). Cardiolipin biosynthesis occurs mainly in the mitochondria, but there also exists an alternative synthesis route for CDP-diacylglycerol that takes place in the endoplasmic reticulum. This second route may supplement this pathway. All membrane-localized enzymes are coloured dark green in the image. First, dihydroxyacetone phosphate (or glycerone phosphate) from glycolysis is used by the cytosolic enzyme glycerol-3-phosphate dehydrogenase [NAD(+)] to synthesize sn-glycerol 3-phosphate. Second, the mitochondrial outer membrane enzyme glycerol-3-phosphate acyltransferase esterifies an acyl-group to the sn-1 position of sn-glycerol 3-phosphate to form 1-acyl-sn-glycerol 3-phosphate (lysophosphatidic acid or LPA). Third, the enzyme 1-acyl-sn-glycerol-3-phosphate acyltransferase converts LPA into phosphatidic acid (PA or 1,2-diacyl-sn-glycerol 3-phosphate) by esterifying an acyl-group to the sn-2 position of the glycerol backbone. PA is then transferred to the inner mitochondrial membrane to continue cardiolipin synthesis. Fourth, magnesium-dependent phosphatidate cytidylyltransferase catalyzes the conversion of PA into CDP-diacylglycerol. Fifth, CDP-diacylglycerol--glycerol-3-phosphate 3-phosphatidyltransferase synthesizes phosphatidylglycerophosphate (PGP). Sixth, phosphatidylglycerophosphatase and protein-tyrosine phosphatase dephosphorylates PGP to form phosphatidylglycerol (PG). Last, cardiolipin synthase catalyzes the synthesis of cardiolipin by transferring a phosphatidyl group from a second CDP-diacylglycerol to PG. It requires a divalent metal cation cofactor.

References:
PMID 15057822, PMID 22673903, PMID 15489334, PMID 15632090